Lu2021_Ylipolytica_MODEL2109130007 (rpazuki/Organisms-Of-Interest): Reactions with no subsystem (part 11 of 11)
Organism: an organism or community that the file does not name
1780 reactions and 391 genes.

- 2',3'-cyclic GMP [extracellular] <=> 2',3'-cyclic GMP [cytoplasm]. 23cGMP transport via diffusion (extracellular to periplasm), no gene assigned. MetaNetX MNXR94721. added after the Biolog update (PR #149); seed:rxn07927;2',3'-cyclic GMP_P Source
- H2O + 2',3'-cyclic GMP => H+ + guanosine 2'-monophosphate in the cytoplasm. cyclic phosphodiesterase (EC 3.1.4.37), no gene assigned. MetaNetX MNXR117325. added after the Biolog update (PR #149); rhea:37211;guanosine 2'-monophosphate_P Source
- H+ [extracellular] + 2-phospho-D-glyceric acid [extracellular] <=> 2-phospho-D-glyceric acid [cytoplasm] + H+ [cytoplasm]. D-Glycerate 2-phosphate transport in/out via proton symport, no gene assigned. MetaNetX MNXR94824. added after the Biolog update (PR #149); seed:rxn05474;2-phospho-D-glyceric acid_P Source
- D-glucose 1-phosphate [extracellular] <=> D-glucose 1-phosphate [cytoplasm]. D-glucose 1-phosphate transport via diffusion, no gene assigned. MetaNetX MNXR99849. added after the Biolog update (PR #149); seed:rxn08545;D-glucose 1-phosphate_P Source
- carbamoyl phosphate [extracellular] <=> carbamoyl phosphate [cytoplasm]. carbamoyl phosphate nuclear transport via diffusion, no gene assigned. MetaNetX MNXR96488. added after the Biolog update (PR #149); seed:rxn09823;carbamoyl phosphate_P Source
- H+ [extracellular] + Met-Ala [extracellular] <=> H+ [cytoplasm] + Met-Ala [cytoplasm]. Met-Ala transport via proton symport (extracellular to cytosol), encoded by YJR152W or YKR093W or YKR093W or YJR152W or YKR093W or YJR152W or YKR093W or YJR152W or YKR093W or YKR093W or YJR152W. added after the Biolog update (PR #149); Met-Ala_N Source
- H+ [cytoplasm] + Met-Ala [cytoplasm] <=> H+ [vacuole] + Met-Ala [vacuole]. Met-Ala transport via proton symport (cytosol to vacuole), no gene assigned. added after the Biolog update (PR #149); Met-Ala_N Source
- H+ [extracellular] + 3-phospho-serine [extracellular] <=> 3-phospho-serine [cytoplasm] + H+ [cytoplasm]. O-Phospho-L-serine transport in via proton symport, no gene assigned. MetaNetX MNXR103245. added after the Biolog update (PR #149); seed:rxn05640;3-phospho-serine_P Source
- D-mannose 6-phosphate [extracellular] <=> D-mannose 6-phosphate [cytoplasm]. Mannose 6-phosphate transport via diffusion (extracellular to periplasm), no gene assigned. MetaNetX MNXR101385. added after the Biolog update (PR #149); seed:rxn08880;D-mannose 6-phosphate_P Source
- H+ [extracellular] + O-phosphoethanolamine [extracellular] <=> H+ [cytoplasm] + O-phosphoethanolamine [cytoplasm]. O-Phosphoryl-Ethanolamine transport in via proton symport, encoded by YDR093W or YDR093W or YDR093W. MetaNetX MNXR135002. added after the Biolog update (PR #149); seed:rxn05716;O-phosphoethanolamine_P Source
- H+ [cytoplasm] + O-phosphoethanolamine [cytoplasm] <=> H+ [endoplasmic reticulum] + O-phosphoethanolamine [endoplasmic reticulum]. O-phosphoethanolamine transport, no gene assigned. added after Gapfilling (PR #185); MNXR135002
- H+ [extracellular] + D-mannose 1-phosphate [extracellular] <=> D-mannose 1-phosphate [cytoplasm] + H+ [cytoplasm]. MAN1P transport in/out via proton symport, no gene assigned. MetaNetX MNXR101377. added after the Biolog update (PR #149); seed:rxn05609;D-mannose 1-phosphate_P Source
- 2 H+ [extracellular] + diphosphate [extracellular] <=> diphosphate [cytoplasm] + 2 H+ [cytoplasm]. Pyrophosphate transport in via proton symport, no gene assigned. MetaNetX MNXR136667. added after the Biolog update (PR #149); seed:rxn11395;diphosphate_P Source
- choline phosphate [extracellular] <=> choline phosphate [cytoplasm]. Choline phosphate intracellular transport, no gene assigned. MetaNetX MNXR96703. added after the Biolog update (PR #149); bigg:CHOLPtg;choline phosphate_P Source
- H+ [extracellular] + AMP [extracellular] <=> AMP [cytoplasm] + H+ [cytoplasm]. AMP transport in/out via proton symport, no gene assigned. MetaNetX MNXR95831. added after the Biolog update (PR #149); seed:rxn05497;AMP_P Source
- 2',3'-cyclic AMP [extracellular] <=> 2',3'-cyclic AMP [cytoplasm]. 23cAMP transport via diffusion (extracellular to periplasm), no gene assigned. MetaNetX MNXR94718. added after the Biolog update (PR #149); seed:rxn07925;2',3'-cyclic AMP_P Source
- 2',3'-cyclic AMP + H+ + H2O => adenosine 2'-phosphate in the cytoplasm. ADP-ribose 2,3-cyclic phosphodiesterase (EC 3.1.4.37), encoded by YGR247W. PMID 10734185. MetaNetX MNXR117324.
- H+ [extracellular] + adenosine 2'-phosphate [extracellular] <=> adenosine 2'-phosphate [cytoplasm] + H+ [cytoplasm]. Adenosine- 2'-Monophosphate transport in via proton symport, no gene assigned. MetaNetX MNXR135007. added after the Biolog update (PR #149); seed:rxn05721;CMP_P Source
- adenosine 2'-phosphate + H2O => adenosine + phosphate in the cytoplasm. alkaline phosphatase (EC 3.1.3.-), no gene assigned. MetaNetX MNXR118733. added after the Biolog update (PR #149); rhea:37343;adenosine 2'-phosphate_P Source
- H+ [extracellular] + CMP [extracellular] <=> CMP [cytoplasm] + H+ [cytoplasm]. CMP transport in/out via proton symport, no gene assigned. MetaNetX MNXR96805. added after the Biolog update (PR #149); seed:rxn05525;CMP_P Source
- D-Glucosamine [extracellular] <=> D-Glucosamine [cytoplasm]. D-glucosamine transport via diffusion (extracellular to periplasm), no gene assigned. MetaNetX MNXR100035. added after the Biolog update (PR #149); seed:rxn08593;D-Glucosamine_C Source
- ATP + D-Glucosamine => ADP + alpha-D-glucosamine 6-phosphate + H+ in the cytoplasm. ATP:D-glucosamine 6-phosphotransferase (EC 2.7.1.1), encoded by YLR446W. KEGG R01961; MetaNetX MNXR100613. added after new annotation (PR #142)
- 2-deoxy-D-ribose [extracellular] <=> 2-deoxy-D-ribose [cytoplasm]. 2-deoxy-D-ribose transport, encoded by YHR096C. added after the Biolog update (PR #149); 2-deoxy-D-ribose_C Source
- H+ [extracellular] + L-citrulline [extracellular] <=> H+ [cytoplasm] + L-citrulline [cytoplasm]. L-Citrulline transport in via proton symport, encoded by YDR508C or YDR508C or YDR508C or YDR508C or YDR508C or YDR508C or YDR508C. MetaNetX MNXR96737. added after the Biolog update (PR #149); seed:rxn05674;L-citrulline_N Source
- glycerone [extracellular] <=> glycerone [cytoplasm]. Dihydroxyacetone transport via facilitated diffusion, no gene assigned. MetaNetX MNXR97367. added after the Biolog update (PR #149); seed:rxn05532;glycerone_C Source
- H+ [extracellular] + Ala-Leu [extracellular] <=> H+ [cytoplasm] + Ala-Leu [cytoplasm]. Ala-Leu transport via proton symport (extracellular to cytosol), encoded by YJR152W or YKR093W or YKR093W or YJR152W or YKR093W or YJR152W or YKR093W or YJR152W or YKR093W or YKR093W or YJR152W. added after the Biolog update (PR #149); Ala-Leu_N Source
- H+ [cytoplasm] + Ala-Leu [cytoplasm] <=> H+ [vacuole] + Ala-Leu [vacuole]. Ala-Leu transport via proton symport (cytosol to vacuole), no gene assigned. added after the Biolog update (PR #149); Ala-Leu_N Source
- H+ [extracellular] + Ala-Gly [extracellular] <=> H+ [cytoplasm] + Ala-Gly [cytoplasm]. L-alanylglycine transport via proton antiport, encoded by YJR152W or YKR093W or YKR093W or YJR152W or YKR093W or YJR152W or YKR093W or YJR152W or YKR093W or YKR093W or YJR152W. MetaNetX MNXR137133. added after the Biolog update (PR #149); seed:rxn12625;Ala-Gly_N Source
- H+ [cytoplasm] + Ala-Gly [cytoplasm] <=> H+ [vacuole] + Ala-Gly [vacuole]. L-alanylglycine transport via proton antiport, no gene assigned. MetaNetX MNXR137133. added after the Biolog update (PR #149); seed:rxn12625;Ala-Gly_N Source
- N-acetyl-L-glutamate [extracellular] <=> N-acetyl-L-glutamate [cytoplasm]. N-acetyl-L-glutamate transport, no gene assigned. added after the Biolog update (PR #149); N-acetyl-L-glutamate_N Source
- N-acetyl-L-glutamate [cytoplasm] <=> N-acetyl-L-glutamate [mitochondrion]. N-acetyl-L-glutamate transport, no gene assigned. added after the Biolog update (PR #149); N-acetyl-L-glutamate_N Source
- H+ [extracellular] + lipoamide [extracellular] <=> H+ [cytoplasm] + lipoamide [cytoplasm]. Lipoamide transport via proton symport, no gene assigned. MetaNetX MNXR137094. added after the Biolog update (PR #149); seed:rxn12577;lipoamide_S Source
- hydrogen sulfide + 2 oxygen => H+ + sulphate in the cytoplasm. Hydrogen sulfide oxidation, no gene assigned. added after the Biolog update (PR #149); general sulfur metabolism_S Source
- 3-(4-hydroxyphenyl)pyruvate + oxygen => CO2 + homogentisate in the cytoplasm. 4-Hydroxyphenylpyruvate:oxygen oxidoreductase (hydroxylating,decarboxylating) (EC 1.13.11.27), encoded by Yarrowia_lipolytica@Seq_6169. KEGG R02521; MetaNetX MNXR94843. added after the Biolog update (PR #149); rhea:16189;L-tyrosine_N Source
- acetoacetate [extracellular] <=> acetoacetate [cytoplasm]. Acetoacetate transport via diffusion, encoded by YNL065W. MetaNetX MNXR95208. added after the Biolog update (PR #149); rhea:29751;acetoacetate_C Source
- NAD + (R)-3-hydroxybutanoate <=> H+ + NADH + acetoacetate in the cytoplasm. (R)-3-Hydroxybutanoate:D+ oxidoreductase (EC 1.1.1.30), encoded by Yarrowia_lipolytica@Seq_1305. KEGG R01361; MetaNetX MNXR96232.
- 3-methyl-2-oxobutanoate => 3-hydroxy-3-methyl-2-oxobutanoate in the cytoplasm. Dihydroxy-acid dehydratase, mitochondrial, no gene assigned. MetaNetX MNXR137278. metabolites observed in metabolomics data (PR #156)
- NADPH + 2-acetyllactic acid => H+ + NADP(+) + 3-hydroxy-3-methyl-2-oxobutanoate in the cytoplasm. Ketol-acid reductoisomerase, mitochondrial, no gene assigned. MetaNetX MNXR137279. metabolites observed in metabolomics data (PR #156)
- sucrose + stachyose => 2 raffinose in the cytoplasm. stachyose synthase (EC 2.4.1.-), no gene assigned. MetaNetX MNXR122225. metabolites observed in metabolomics data (PR #156)
- H+ [extracellular] + Ca(2+) [extracellular] <=> H+ [cytoplasm] + Ca(2+) [cytoplasm]. Ca(2+) transport, encoded by YOL122C. MetaNetX MNXR96437. added for BiomassUpdate (PR #174)
- H2O [vacuole] + Ca(2+) [cytoplasm] + ATP [vacuole] => H+ [vacuole] + phosphate [vacuole] + Ca(2+) [vacuole] + ADP [vacuole]. Calcium-transporting ATPase 2 (EC 3.6.3.8) (Vacuolar Ca(2+)-ATPase), encoded by YGL006W. added after new annotation (PR #142)
- H2O [Golgi] + Ca(2+) [cytoplasm] + ATP [Golgi] => H+ [Golgi] + phosphate [Golgi] + Ca(2+) [Golgi] + ADP [Golgi]. Calcium-transporting ATPase 2 (EC 3.6.3.8) (Golgi Ca(2+)-ATPase), encoded by YGL167C. added after new annotation (PR #142)
- H+ [extracellular] + Cu2(+) [extracellular] <=> H+ [cytoplasm] + Cu2(+) [cytoplasm]. Cu2(+) transport, encoded by YOL122C. MetaNetX MNXR126350. added for BiomassUpdate (PR #174)
- ATP [cytoplasm] + H2O [cytoplasm] + Cu2(+) [cytoplasm] => ADP [cytoplasm] + H+ [cytoplasm] + phosphate [cytoplasm] + Cu2(+) [Golgi]. Copper-transporting ATPase (EC 3.6.3.54) (Cu(2+)-ATPase), encoded by YDR270W. added after new annotation (PR #142)
- H+ [extracellular] + Mn(2+) [extracellular] <=> H+ [cytoplasm] + Mn(2+) [cytoplasm]. Mn(2+) transport, encoded by YDR508C or YDR508C or YDR508C or YDR508C or YDR508C or YDR508C or YDR508C. MetaNetX MNXR101669. added for BiomassUpdate (PR #174)
- ATP [cytoplasm] + H2O [cytoplasm] + Mn(2+) [cytoplasm] <=> ADP [cytoplasm] + H+ [cytoplasm] + phosphate [cytoplasm] + Mn(2+) [endoplasmic reticulum]. Manganese-transporting ATPase 1 (EC 3.6.3.-), encoded by YEL031W or YEL031W. added after new annotation (PR #142)
- H+ [extracellular] + Zn(2+) [extracellular] <=> H+ [cytoplasm] + Zn(2+) [cytoplasm]. Zn(2+) transport, encoded by YLR130C. MetaNetX MNXR105278. added for BiomassUpdate (PR #174)
- Zn(2+) [cytoplasm] <=> Zn(2+) [endoplasmic reticulum]. Zinc transporter YKE4, encoded by YIL023C. added after new annotation (PR #142)
- H+ [extracellular] + Mg(2+) [extracellular] <=> H+ [cytoplasm] + Mg(2+) [cytoplasm]. Mg(2+) transport, encoded by YDR508C or YDR508C or YDR508C or YDR508C or YDR508C or YOL130W or YDR508C or YOL130W or YDR508C. MetaNetX MNXR101553. added for BiomassUpdate (PR #174)
- Mg(2+) [cytoplasm] <=> Mg(2+) [mitochondrion]. Magnesium transporter MRS2, mitochondrial (RNA-splicing protein MRS2), encoded by YOR334W or YPL060W. added after new annotation (PR #142)
- 3-(4-hydroxyphenyl)pyruvate [cytoplasm] + H+ [cytoplasm] <=> 3-(4-hydroxyphenyl)pyruvate [peroxisome] + H+ [peroxisome]. 3-(4-hydroxyphenyl)pyruvate transport, no gene assigned. added after Gapfilling (PR #185); MNXR94845
- farnesyl diphosphate [cytoplasm] <=> farnesyl diphosphate [lipid particle]. farnesyl diphosphate transport, no gene assigned. added after Gapfilling (PR #185); MNXR99646
- phosphate [cytoplasm] <=> phosphate [Golgi]. phosphate transport, no gene assigned. added after Gapfilling (PR #185); MNXR102871
- UDP [cytoplasm] <=> UDP [Golgi]. UDP transport, no gene assigned. added after Gapfilling (PR #185); MNXR105076
- UDP [cytoplasm] <=> UDP [nucleus]. UDP transport, no gene assigned. added after Gapfilling (PR #185); MNXR105076
- (R)-acetoin [cytoplasm] + H+ [cytoplasm] <=> H+ [nucleus] + (R)-acetoin [nucleus]. (R)-acetoin transport, no gene assigned. added after Gapfilling (PR #185); MNXR95426
- ATP [cytoplasm] + ADP [vacuole] <=> ADP [cytoplasm] + ATP [vacuole]. ATP transport (EC 2.7.4.6), no gene assigned. added after Gapfilling (PR #185); MNXR96123
- hydrogen sulfide [cytoplasm] <=> hydrogen sulfide [mitochondrion]. hydrogen sulfide transport, no gene assigned. added after Gapfilling (PR #185); MNXR100494
- ATP [cytoplasm] + ADP [endoplasmic reticulum membrane] <=> ADP [cytoplasm] + ATP [endoplasmic reticulum membrane]. ATP transport (EC 2.7.4.6), no gene assigned. added after Gapfilling (PR #185); MNXR96123
- UDP-D-glucose [cytoplasm] <=> UDP-D-glucose [endoplasmic reticulum]. UDP-D-glucose transport, no gene assigned. added after Gapfilling (PR #185); MNXR105071
- NAD + (S)-3-hydroxy-2-methylpropanoate => H+ + NADH + (S)-Methylmalonate semialdehyde in the cytoplasm. 3-Hydroxy-2-methylpropanoate:D+ oxidoreductase (EC 1.1.1.31, 1.1.1.35), encoded by Yarrowia_lipolytica@Seq_2621. KEGG R05066; MetaNetX MNXR100663.
- H2O + NAD + (S)-Methylmalonate semialdehyde <=> 2 H+ + NADH + Methylmalonate in the cytoplasm. (S)-Methylmalonate semialdehyde:NAD+ oxidoreductase (EC 1.2.1.3), encoded by YMR110C or YMR110C or YMR110C or YMR110C. KEGG R03869; MetaNetX MNXR95762. added after new annotation (PR #142)
- H2O + (2E)-enoyl CoA => (3S)-hydroxyacyl-CoA in the cytoplasm. (3S)-3-hydroxyacyl-CoA hydro-lyase (EC 4.2.1.17, 4.2.1.74), encoded by Yarrowia_lipolytica@Seq_4451. KEGG R02685; MetaNetX MNXR107667.
- 3-hydroxypropanoyl-CoA <=> H2O + acryloyl-CoA in the cytoplasm. 3-Hydroxypropionyl-CoA hydro-lyase (EC 4.2.1.116, 4.2.1.17), encoded by Yarrowia_lipolytica@Seq_4451. KEGG R03045; MetaNetX MNXR100691.
- FADH2 + acryloyl-CoA => FAD + H+ + propionyl-CoA in the cytoplasm. MNXR103101 (EC 1.14.13.7), encoded by Yarrowia_lipolytica@Seq_2300. KEGG R03566; MetaNetX MNXR108257.
- (2S,3S)-3-hydroxy-2-methylbutanoyl-CoA <=> H2O + 2-methylbut-2-enoyl-CoA in the cytoplasm. "(2S,3S)-3-Hydroxy-2-methylbutanoyl-CoA hydro-liase" (EC 4.2.1.17), encoded by Yarrowia_lipolytica@Seq_4451. KEGG R04204; MetaNetX MNXR97894.
- H2O + hexadec-2-enoyl-CoA => (S)-3-hydroxypalmitoyl-CoA in the cytoplasm. (S)-3-Hydroxyhexadecanoyl-CoA hydro-lyase (EC 4.2.1.17, 4.2.1.74), encoded by Yarrowia_lipolytica@Seq_4451. KEGG R04738; MetaNetX MNXR97892.
- H2O + trans-tetradec-2-enoyl-CoA => (S)-3-hydroxytetradecanoyl-CoA in the cytoplasm. (S)-3-Hydroxytetradecanoyl-CoA hydro-lyase (EC 4.2.1.17, 4.2.1.74), encoded by Yarrowia_lipolytica@Seq_4451. KEGG R04740; MetaNetX MNXR97891.
- H2O + trans-dec-2-enoyl-CoA => (R)-3-hydroxydecanoyl-CoA in the cytoplasm. (S)-Hydroxydecanoyl-CoA hydro-lyase (EC 4.2.1.17, 4.2.1.74), encoded by Yarrowia_lipolytica@Seq_4451. KEGG R04744; MetaNetX MNXR97889.
- (3S)-hydroxyhexanoyl-CoA => H2O + trans-hex-2-enoyl-CoA in the cytoplasm. (S)-Hydroxyhexanoyl-CoA hydro-lyase (EC 4.2.1.17, 4.2.1.74), encoded by Yarrowia_lipolytica@Seq_4451. KEGG R04749; MetaNetX MNXR97886.
- H2O + oxygen + urate => hydrogen peroxide + 5-hydroxyisourate in the cytoplasm. urate:oxygen oxidoreductase (EC 1.7.3.3), encoded by Yarrowia_lipolytica@Seq_1388. KEGG R02106; MetaNetX MNXR105144.
- H2O + 5-hydroxyisourate => H+ + 5-hydroxy-2-oxo-4-ureido-2,5-dihydro-1H-imidazole-5-carboxylate in the cytoplasm. 5-hydroxyisourate amidohydrolase (EC 3.5.2.17), encoded by Yarrowia_lipolytica@Seq_5871. KEGG R06601; MetaNetX MNXR100652.
- H2O + N,N'-diacetylchitobiose => 2 N-Acetyl-D-glucosamine in the cytoplasm. chitobiose N-acetylglucosaminohydrolase (EC 3.2.1.52), encoded by Yarrowia_lipolytica@Seq_907. KEGG R00022; MetaNetX MNXR95628.
- H2O + agmatine => putrescine + urea in the cytoplasm. Agmatine amidinohydrolase (EC 3.5.3.11), encoded by Yarrowia_lipolytica@Seq_3590. KEGG R01157; MetaNetX MNXR95554.
- alpha-D-Glucose <=> beta-D-Glucose in the cytoplasm. D-glucose 1-epimerase (EC 5.1.3.3), encoded by Yarrowia_lipolytica@Seq_374. KEGG R01602; MetaNetX MNXR107082.
- ATP + beta-D-Glucose => ADP + H+ + beta-D-Glucose 6-phosphate in the cytoplasm. ATP:beta-D-glucose 6-phosphotransferase (EC 2.7.1.1), encoded by YLR446W. KEGG R01600; MetaNetX MNXR107081. added after new annotation (PR #142)
- H2O + beta-cellobiose <=> 2 beta-D-Glucose in the cytoplasm. cellobiose glucohydrolase (EC 1.3.1.21), encoded by Yarrowia_lipolytica@Seq_1404 or Yarrowia_lipolytica@Seq_3806 or Yarrowia_lipolytica@Seq_3902 or Yarrowia_lipolytica@Seq_6161. MetaNetX MNXR123705.
- H2O + oxygen + tyramine => ammonium + hydrogen peroxide + (4-hydroxyphenyl)acetaldehyde in the cytoplasm. Tyramine:oxygen oxidoreductase(deaminating)(flavin-containing) (EC 1.4.3.21, 1.4.3.4, 1.4.9.2, 1.4.99.4), encoded by Yarrowia_lipolytica@Seq_1573 or Yarrowia_lipolytica@Seq_4878 or Yarrowia_lipolytica@Seq_5640. KEGG R02382; MetaNetX MNXR104996.
- H2O + oxygen + phenylethylamine => ammonium + hydrogen peroxide + phenylacetaldehyde in the cytoplasm. Phenethylamine:oxygen oxidoreductase (deaminating) (EC 1.4.3.21, 1.4.3.4, 1.4.3.6), encoded by Yarrowia_lipolytica@Seq_1573 or Yarrowia_lipolytica@Seq_4878 or Yarrowia_lipolytica@Seq_5640. KEGG R02613; MetaNetX MNXR102461.
- phenylacetaldehyde [cytoplasm] <=> phenylacetaldehyde [extracellular]. phenylacetaldehyde transport, no gene assigned. MetaNetX MNXR102312.
- phenylacetaldehyde [cytoplasm] <=> phenylacetaldehyde [mitochondrion]. phenylacetaldehyde transport, no gene assigned. MetaNetX MNXR102312.
- H2O + oxygen + dopamine => ammonium + hydrogen peroxide + 3,4-dihydroxyphenylacetaldehyde in the cytoplasm. "4-(2-Aminoethyl)-1,2-benzenediol:oxygen oxidoreductase(deaminating)(flavin-containing)" (EC 1.4.3.21, 1.4.3.4, 1.4.9.2, 1.4.99.4), encoded by Yarrowia_lipolytica@Seq_1573 or Yarrowia_lipolytica@Seq_4878 or Yarrowia_lipolytica@Seq_5640. KEGG R04300; MetaNetX MNXR94989.
- H2O + estrone 3-sulfate => H+ + sulphate + estrone in the cytoplasm. Estrone 3-sulfate sulfohydrolase (EC 3.1.6.1, 3.1.6.2), encoded by Yarrowia_lipolytica@Seq_4873. KEGG R03980; MetaNetX MNXR108566.
- UDP-N-acetyl-alpha-D-glucosamine + Protein serine <=> H+ + UDP + [Protein]-3-O-(N-acetyl-D-glucosaminyl)-L-serine in the cytoplasm. UDP-N-acetyl-D-glucosamine:protein-O-beta-N-acetyl-D-glucosaminyl transferase (EC 2.4.1.255), encoded by Yarrowia_lipolytica@Seq_2679. KEGG R09676; MetaNetX MNXR113089.
- ATP + CoA + trans-4-coumarate => AMP + diphosphate + 4-coumaroyl-CoA in the cytoplasm. 4-Coumarate:CoA ligase (AMP-forming) (EC 6.2.1.12), encoded by Yarrowia_lipolytica@Seq_1628 or Yarrowia_lipolytica@Seq_175 or Yarrowia_lipolytica@Seq_2595 or Yarrowia_lipolytica@Seq_3453 or Yarrowia_lipolytica@Seq_4266 or Yarrowia_lipolytica@Seq_4587 or Yarrowia_lipolytica@Seq_5919 or Yarrowia_lipolytica@Seq_6033 or Yarrowia_lipolytica@Seq_6105 or Yarrowia_lipolytica@Seq_6262 or Yarrowia_lipolytica@Seq_6408. KEGG R01616; MetaNetX MNXR94998.
- ATP + CoA + trans-caffeate => AMP + diphosphate + caffeoyl-CoA in the cytoplasm. "Caffeate:CoA ligase (AMP-forming);3,4-Dihydroxy-trans-cinnamate:CoA ligase (AMP-forming)" (EC 6.2.1.12), encoded by Yarrowia_lipolytica@Seq_1628 or Yarrowia_lipolytica@Seq_175 or Yarrowia_lipolytica@Seq_2595 or Yarrowia_lipolytica@Seq_3453 or Yarrowia_lipolytica@Seq_4266 or Yarrowia_lipolytica@Seq_4587 or Yarrowia_lipolytica@Seq_5919 or Yarrowia_lipolytica@Seq_6033 or Yarrowia_lipolytica@Seq_6105 or Yarrowia_lipolytica@Seq_6262 or Yarrowia_lipolytica@Seq_6408. KEGG R01943; MetaNetX MNXR96446.
- ATP + CoA + ferulate => AMP + diphosphate + feruloyl-CoA in the cytoplasm. Ferulate:CoA ligase (AMP-forming) (EC 6.2.1.12, 6.2.1.34), encoded by Yarrowia_lipolytica@Seq_1628 or Yarrowia_lipolytica@Seq_175 or Yarrowia_lipolytica@Seq_2595 or Yarrowia_lipolytica@Seq_3453 or Yarrowia_lipolytica@Seq_4266 or Yarrowia_lipolytica@Seq_4587 or Yarrowia_lipolytica@Seq_5919 or Yarrowia_lipolytica@Seq_6033 or Yarrowia_lipolytica@Seq_6105 or Yarrowia_lipolytica@Seq_6262 or Yarrowia_lipolytica@Seq_6408. KEGG R02194; MetaNetX MNXR99582.
- ATP + CoA + sinapate => AMP + diphosphate + sinapoyl-CoA in the cytoplasm. Sinapate:CoA ligase (AMP-forming) (EC 6.2.1.12), encoded by Yarrowia_lipolytica@Seq_1628 or Yarrowia_lipolytica@Seq_175 or Yarrowia_lipolytica@Seq_2595 or Yarrowia_lipolytica@Seq_3453 or Yarrowia_lipolytica@Seq_4266 or Yarrowia_lipolytica@Seq_4587 or Yarrowia_lipolytica@Seq_5919 or Yarrowia_lipolytica@Seq_6033 or Yarrowia_lipolytica@Seq_6105 or Yarrowia_lipolytica@Seq_6262 or Yarrowia_lipolytica@Seq_6408. KEGG R02221; MetaNetX MNXR107386.
- ATP + CoA + (E)-cinnamate => AMP + diphosphate + (E)-cinnamoyl-CoA in the cytoplasm. trans-Cinnamate:CoA ligase (AMP-forming) (EC 6.2.1.12), encoded by Yarrowia_lipolytica@Seq_1628 or Yarrowia_lipolytica@Seq_175 or Yarrowia_lipolytica@Seq_2595 or Yarrowia_lipolytica@Seq_3453 or Yarrowia_lipolytica@Seq_4266 or Yarrowia_lipolytica@Seq_4587 or Yarrowia_lipolytica@Seq_5919 or Yarrowia_lipolytica@Seq_6033 or Yarrowia_lipolytica@Seq_6105 or Yarrowia_lipolytica@Seq_6262 or Yarrowia_lipolytica@Seq_6408. KEGG R02255; MetaNetX MNXR107411.
- ATP + CoA + 5-hydroxyferulic acid => AMP + diphosphate + 5-hydroxyferuloyl-CoA in the cytoplasm. 4-coumarate:CoA ligase (AMP-forming) (EC 6.2.1.12), encoded by Yarrowia_lipolytica@Seq_1628 or Yarrowia_lipolytica@Seq_175 or Yarrowia_lipolytica@Seq_2595 or Yarrowia_lipolytica@Seq_3453 or Yarrowia_lipolytica@Seq_4266 or Yarrowia_lipolytica@Seq_4587 or Yarrowia_lipolytica@Seq_5919 or Yarrowia_lipolytica@Seq_6033 or Yarrowia_lipolytica@Seq_6105 or Yarrowia_lipolytica@Seq_6262 or Yarrowia_lipolytica@Seq_6408. KEGG R06583; MetaNetX MNXR110369.
- oxygen + all-trans-beta-carotene => 2 all-trans-retinal in the cytoplasm. "beta-carotene:oxygen 15,15'-oxidoreductase (bond-cleaving)" (EC 1.13.11.63, 1.14.99.36), encoded by Yarrowia_lipolytica@Seq_6389. KEGG R00032; MetaNetX MNXR96222.
- palmitoyl-CoA + all-trans-retinol => CoA + all-trans-retinyl hexadecanoate in the cytoplasm. Palmitoyl-CoA:retinol O-acyltransferase (EC 2.3.1.76), encoded by Yarrowia_lipolytica@Seq_1690. KEGG R02367; MetaNetX MNXR104929.
- H2O + 2 NAD + UDP-D-glucose => 3 H+ + 2 NADH + UDP-alpha-D-glucuronate in the cytoplasm. UDP-glucose:D+ 6-oxidoreductase (EC 1.1.1.22), encoded by Yarrowia_lipolytica@Seq_4226. KEGG R00286; MetaNetX MNXR105063.
- (S)-3-hydroxy-3-methylglutaryl-CoA => acetyl-CoA + acetoacetate in the cytoplasm. (S)-3-hydroxy-3-methylglutaryl-CoA acetoacetate-lyase (acetyl-CoA-forming) (EC 4.1.3.4), encoded by Yarrowia_lipolytica@Seq_4665. KEGG R01360; MetaNetX MNXR106950.
- oxygen + enol-phenylpyruvate => CO2 + (2-hydroxyphenyl)acetate in the cytoplasm. "Phenylpyruvate:oxygen oxidoreductase (hydroxylating,decarboxylating)" (EC 1.13.11.27), encoded by Yarrowia_lipolytica@Seq_6169. KEGG R01372; MetaNetX MNXR103126.
- H2O + NAD + (2-hydroxyphenyl)acetate => H+ + NADH + oxygen + phenylacetic acid in the cytoplasm. "phenylacetate,[reduced DPH---hemoprotein reductase]:oxygen oxidoreductase (2-hydroxylating)" (EC 1.14.13.-), encoded by Yarrowia_lipolytica@Seq_2055. KEGG R05487; MetaNetX MNXR109628.
- H+ + phenylacetic acid => 4-hydroxyphenyl acetate in the cytoplasm. R06790, no gene assigned. KEGG R06790; MetaNetX MNXR110535. metabolites observed in metabolomics data (PR #156)
- H+ + NADPH + oxygen + Benzoate => 4-hydroxybenzoate + H2O + NADP(+) in the cytoplasm. "benzoate,[reduced DPH---hemoprotein reductase]:oxygen oxidoreductase (4-hydroxylating)" (EC 1.14.13.12), encoded by Yarrowia_lipolytica@Seq_913 or Yarrowia_lipolytica@Seq_5320. KEGG R01295; MetaNetX MNXR106905.
- H2O + oxygen + D-aspartate => ammonium + hydrogen peroxide + oxaloacetate in the cytoplasm. D-Aspartate:oxygen oxidoreductase (deaminating) (EC 1.4.3.1, 1.4.3.15), encoded by Yarrowia_lipolytica@Seq_4864. KEGG R00359; MetaNetX MNXR97153.
- H+ + NADPH + oxygen + cyclohexanone => H2O + NADP(+) + hexano-6-lactone in the cytoplasm. "Cyclohexanone,DPH:oxygen oxidoreductase (6-hydroxylating 1,2-lactonizing)" (EC 1.14.13.22), encoded by Yarrowia_lipolytica@Seq_2387 or Yarrowia_lipolytica@Seq_3345 or Yarrowia_lipolytica@Seq_4558 or Yarrowia_lipolytica@Seq_4851 or Yarrowia_lipolytica@Seq_5035 or Yarrowia_lipolytica@Seq_5068 or Yarrowia_lipolytica@Seq_6129 or Yarrowia_lipolytica@Seq_6260. KEGG R02231; MetaNetX MNXR107393.
- oxygen + torulene => 3-methyl-2-butenal + 4'-apo-beta-carotenal in the cytoplasm. "torulene:oxygen 4',5'-oxidoreductase (bond-cleaving)" (EC 1.13.11.59), encoded by Yarrowia_lipolytica@Seq_6389. KEGG R09782; MetaNetX MNXR113186.
- UDP-D-glucose => H2O + UDP-4-dehydro-6-deoxy-alpha-D-glucose in the cytoplasm. "UDP-glucose 4,6-hydro-lyase (UDP-4-dehydro-6-deoxy-D-glucose-forming)" (EC 4.2.1.76), encoded by Yarrowia_lipolytica@Seq_5044. KEGG R00293; MetaNetX MNXR106455.
- H2O + palmitoyl-CoA => CoA + H+ + palmitate in the cytoplasm. palmitoyl-CoA hydrolase (EC 3.1.2.2, 3.1.2.22), encoded by Yarrowia_lipolytica@Seq_4450. KEGG R01274; MetaNetX MNXR99131.
- 4-guanidinobutanoic acid + H2O => gamma-aminobutyrate + urea in the cytoplasm. 4-Guanidinobutanoate amidinohydrolase (EC 3.5.3.7), encoded by Yarrowia_lipolytica@Seq_3590. KEGG R01990; MetaNetX MNXR100467.
- ATP [cytoplasm] + glutathione [extracellular] + H2O [cytoplasm] => ADP [cytoplasm] + glutathione [cytoplasm] + H+ [cytoplasm] + phosphate [cytoplasm]. MNXR100447, encoded by YKL209C or YKL209C or YKL209C or YKL209C. MetaNetX MNXR100447.
- oxygen + 3-dimethylallyl-4-hydroxyphenylpyruvate => CO2 + 3-Dimethylallyl-4-hydroxymandelic acid in the cytoplasm. R06758, encoded by Yarrowia_lipolytica@Seq_547. KEGG R06758; MetaNetX MNXR110510.
- H+ + NADPH + D-fructuronate => NADP(+) + D-mannonate in the cytoplasm. MNXR118642, encoded by Yarrowia_lipolytica@Seq_237. MetaNetX MNXR118642.
- H+ + NADH + oxygen + dimethyl sulfide => formaldehyde + H2O + methanethiol + NAD in the cytoplasm. "dimethyl sulfide,DH:oxygen oxidoreductase" (EC 1.14.13.131), encoded by Yarrowia_lipolytica@Seq_1659 or Yarrowia_lipolytica@Seq_2752. KEGG R09786; MetaNetX MNXR113190.
- NAD + 3-hydroxypropanoate => H+ + NADH + 3-oxopropanoate in the cytoplasm. 3-hydroxypropanoate:D+ oxidoreductase (EC 1.1.1.59), encoded by Yarrowia_lipolytica@Seq_2621. KEGG R01608; MetaNetX MNXR94902.
- ATP [cytoplasm] + H2O [cytoplasm] + L-cysteine [extracellular] => ADP [cytoplasm] + H+ [cytoplasm] + L-cysteine [cytoplasm] + phosphate [cytoplasm]. MNXR97026 (EC 3.6.3.21), encoded by YKL209C or YKL209C or YKL209C or YKL209C. MetaNetX MNXR97026.
- FAD + H+ + 2-methylpropanoyl-CoA => FADH2 + (2E)-2-methylpropenoyl-CoA in the cytoplasm. MNXR95319 (EC 2.8.1.2), encoded by Yarrowia_lipolytica@Seq_2887. KEGG R03106; MetaNetX MNXR101422.
- H+ + NADH + phylloquinone <=> NAD + phylloquinol in the cytoplasm. DH:phylloquinone oxidoreductase (EC 1.14.14.1), encoded by Yarrowia_lipolytica@Seq_2497 or Yarrowia_lipolytica@Seq_4043 or Yarrowia_lipolytica@Seq_5212. KEGG R09442; MetaNetX MNXR112865.
- (R)-3-hydroxylauroyl-CoA <=> H2O + trans-dodec-2-enoyl-CoA in the cytoplasm. (S)-3-Hydroxydodecanoyl-CoA hydro-lyase (EC 1.1.1.211, 1.1.1.35), encoded by Yarrowia_lipolytica@Seq_4451. KEGG R04745; MetaNetX MNXR100544.
- (3S)-hydroxyoctanoyl-CoA <=> H2O + trans-oct-2-enoyl-CoA in the cytoplasm. (S)-Hydroxyoctanoyl-CoA hydro-lyase (EC 4.2.1.17, 4.2.1.74), encoded by Yarrowia_lipolytica@Seq_4451. KEGG R04170; MetaNetX MNXR97890.
- H2O + oxygen + methylamine => ammonium + formaldehyde + hydrogen peroxide in the cytoplasm. methylamine:oxygen oxidoreductase (deaminating) (copper-containing) (EC 1.1.1.146, 1.1.1.184, 1.3.1.20), encoded by Yarrowia_lipolytica@Seq_1573 or Yarrowia_lipolytica@Seq_4878 or Yarrowia_lipolytica@Seq_5640. KEGG R09420; MetaNetX MNXR112844.
- FADH2 + 3-methylbut-2-enoyl-CoA <=> FAD + H+ + 3-methylbutanoyl-CoA in the cytoplasm. "3-methylbutanoyl-CoA:electron-transfer flavoprotein 2,3-oxidoreductase" (EC 1.3.8.7), encoded by Yarrowia_lipolytica@Seq_5878 or Yarrowia_lipolytica@Seq_2300. KEGG R00924; MetaNetX MNXR103101.
- 3-methyl-2-oxobutanoate + H+ + Enzyme N6-(lipoyl)lysine => CO2 + [Dihydrolipoyllysine-residue (2-methylpropanoyl)transferase] S-(2-methylpropanoyl)dihydrolipoyllysine in the cytoplasm. "3-methyl-2-oxobutanoate:[dihydrolipoyllysine-residue (2-methylpropanoyl)transferase] lipoyllysine 2-oxidoreductase (decarboxylating, acceptor-2-methylpropanoylating)" (EC 1.14.13.63), encoded by Yarrowia_lipolytica@Seq_6085. KEGG R02517; MetaNetX MNXR107560.
- ammonium + D-fructofuranose 6-phosphate <=> H2O + D-glucosamine 6-phosphate in the cytoplasm. D-glucosamine-6-phosphate aminohydrolase (ketol isomerizing);D-glucosamine-6-phosphate ketol-isomerase(deaminating) (EC 4.1.2.22, 4.1.2.9), encoded by Yarrowia_lipolytica@Seq_3124. KEGG R00761; MetaNetX MNXR106669.
- ATP + H+ + L-2-aminoadipate + NADPH => AMP + diphosphate + L-allysine + NADP(+) in the cytoplasm. L-aminoadipate-semialdehyde dehydrogenase (NADPH) (EC 1.2.1.31, 1.2.1.95, 2.7.8.7), encoded by YBR115C. MetaNetX MNXR95156. added after Gapfilling;
- (S)-dihydroorotate [cytoplasm] + ubiquinone-6 [mitochondrion] <=> orotate [cytoplasm] + ubiquinol-6 [mitochondrion]. (S)-dihydroorotate:quinone oxidoreductase (EC 1.3.5.2), encoded by Yarrowia_lipolytica@Seq_491. KEGG R01868; MetaNetX MNXR97420. added after Gapfilling;
- 2.1394 H+ [mitochondrion] + NADH [mitochondrion] + ubiquinone-6 [mitochondrion] => 1.1394 H+ [cytoplasm] + NAD [mitochondrion] + ubiquinol-6 [mitochondrion]. NADH:ubiquinone oxidoreductase(with proton pump) (EC 7.1.1.2), encoded by Yarrowia_lipolytica@Seq_6255 and Yarrowia_lipolytica@Seq_5638 and Yarrowia_lipolytica@Seq_5096 and Yarrowia_lipolytica@Seq_3201 and Yarrowia_lipolytica@Seq_1222 and Yarrowia_lipolytica@Seq_3524 and Yarrowia_lipolytica@Seq_1899 and Yarrowia_lipolytica@Seq_2812 and YNL219C and Yarrowia_lipolytica@Seq_1854 and Yarrowia_lipolytica@Seq_1842 and Yarrowia_lipolytica@Seq_1493 and Yarrowia_lipolytica@Seq_1020 and Yarrowia_lipolytica@Seq_5956 and Yarrowia_lipolytica@Seq_5599 and Yarrowia_lipolytica@Seq_4052 and Yarrowia_lipolytica@Seq_3383 and Yarrowia_lipolytica@Seq_4041 and Yarrowia_lipolytica@Seq_3682 and YKL192C. KEGG R11945. added after Gapfilling;
- H2O + inulin => 2 D-fructose in the extracellular. MNXR115392 (EC 3.2.1.7), encoded by YIL162W. MetaNetX MNXR115392. added after Gapfilling;
- H+ + NADH + D-erythrulose <=> NAD + erythritol in the cytoplasm. MNXR121148, encoded by Yarrowia_lipolytica@Seq_4495. MetaNetX MNXR121148. added after Gapfilling;
- H+ [cytoplasm] + erythritol [cytoplasm] <=> H+ [extracellular] + erythritol [extracellular]. TRANS-RXNAVI-26524.ce.brachyexp.ERYTHRITOL_ERYTHRITOL, no gene assigned. MetaNetX MNXR137126. added after Gapfilling;
- ATP + D-erythrulose => ADP + H+ + D-erythrulose 4-phosphate in the cytoplasm. ATP:D-erythrulose 4-phosphotransferase (EC 2.7.1.210), encoded by Yarrowia_lipolytica@Seq_2004. KEGG R11461; MetaNetX MNXR114756. added after Gapfilling;
- D-erythrose 4-phosphate <=> D-erythrulose 4-phosphate in the cytoplasm. D-erythrulose-4-phosphate ketose-aldose isomerase (EC 5.3.1.34), encoded by Yarrowia_lipolytica@Seq_2443. KEGG R11333; MetaNetX MNXR114630. added after Gapfilling;
- H+ [cytoplasm] + Mannitol [cytoplasm] <=> H+ [extracellular] + Mannitol [extracellular]. TRANS-RXNAVI-26524.ce.brachyexp.MANNITOL_MANNITOL, no gene assigned. MetaNetX MNXR137101. added after Gapfilling;
- ATP [cytoplasm] + N-Acetyl-D-glucosamine [extracellular] => ADP [cytoplasm] + H+ [cytoplasm] + N-acetyl-D-glucosamine 6-phosphate [cytoplasm]. ATP:N-acetyl-D-glucosamine 6-phosphotransferase (EC 2.7.1.59), no gene assigned. KEGG R01201; MetaNetX MNXR95249. added after Gapfilling;
- H2O + N-acetyl-D-glucosamine 6-phosphate => acetate + D-glucosamine 6-phosphate in the cytoplasm. N-Acetyl-D-glucosamine-6-phosphate amidohydrolase (EC 3.5.1.25), encoded by Yarrowia_lipolytica@Seq_3567. KEGG R02059; MetaNetX MNXR95528.
- Nitrite [extracellular] => Nitrite [cytoplasm]. nitrite transport via diffusion (extracellular to periplasm), no gene assigned. MetaNetX MNXR101912. added after Gapfilling;
- H+ [cytoplasm] + propane-1,2-diol [cytoplasm] <=> H+ [extracellular] + propane-1,2-diol [extracellular]. Propane-1,2-diol transport via proton symport, no gene assigned. MetaNetX MNXR137115. added after Gapfilling;
- beta-cellobiose [cytoplasm] <=> beta-cellobiose [extracellular]. MNXR96760, no gene assigned. MetaNetX MNXR96760. added after Gapfilling;
- (R)-acetoin + CoA + NAD => acetaldehyde + acetyl-CoA + H+ + NADH in the cytoplasm. acetyl-CoA:acetoin O-acetyltransferase (EC 2.3.1.190), no gene assigned. KEGG R09524; MetaNetX MNXR112943. added after Gapfilling;
- H+ [cytoplasm] + lactose [cytoplasm] <=> H+ [extracellular] + lactose [extracellular]. TRANS-RXN-24.cp, no gene assigned. MetaNetX MNXR101025. added after Gapfilling;
- H+ + NADPH + 2-dehydro-D-gluconate => NADP(+) + D-gluconate in the cytoplasm. D-gluconate:NADP+ 2-oxidoreductase (EC 1.1.1.215), no gene assigned. KEGG R01739; MetaNetX MNXR94784. added after Gapfilling;
- H+ [cytoplasm] + 2-dehydro-D-gluconate [cytoplasm] <=> H+ [extracellular] + 2-dehydro-D-gluconate [extracellular]. 2-ketogluconate transporter, no gene assigned. MetaNetX MNXR94790. added after Gapfilling;
- ATP + pyridoxamine => ADP + H+ + pyridoxamine 5'-phosphate in the cytoplasm. pyridoxamine kinase, no gene assigned. MetaNetX MNXR103357.
- H2O + pyridoxamine 5'-phosphate => phosphate + pyridoxamine in the cytoplasm. pyridoxamine phosphatase, no gene assigned. MetaNetX MNXR100763.
- H2O + trans-2,cis-9-octadecadienoyl-CoA => CoA + H+ + (9Z,12Z)-octadecadienoate in the cytoplasm. palmitoyl-CoA hydrolase (EC 3.1.2.-, 3.1.2.2), no gene assigned. MetaNetX MNXR99136. metabolites observed in metabolomics data (PR #156)
- ATP + CoA + (9Z,12Z)-octadecadienoate => AMP + diphosphate + trans-2,cis-9-octadecadienoyl-CoA in the cytoplasm. long-chain-fatty-acid---CoA ligase (EC 6.2.1.3), no gene assigned. MetaNetX MNXR99175. metabolites observed in metabolomics data (PR #156)